Heavy Metal Tolerance in an organism or community that the file does not name
Subsystem of SRR9275386.asm1 (Gibbons-Lab/2021_microbiome_course_data), a genome-scale metabolic model of an organism or community that the file does not name. It holds 4 reactions and 1 gene.
The model file names no subsystems; reactions are grouped by the subsystem or pathway that their identifiers have in BiGG, VMH, KEGG or MetaCyc, so a group may be only a fragment of its pathway.

1. Cadmium  Cd2  transport out via proton antiport  cytosolexternal
   Cadmium [cytosol] + H+ [periplasm] -> Cadmium [extracellular space] + H+ [cytosol]
   Genes: k141_213_12

2. Cadmium  Cd2  transport out via proton antiport  periplasmexternal
   Cadmium [periplasm] + H+ [periplasm] -> Cadmium [extracellular space] + H+ [cytosol]
   Genes: k141_213_12

3. Zinc  Zn2  transport out via proton antiport  cytosolexternal
   H+ [periplasm] + Zinc [cytosol] -> H+ [cytosol] + Zinc [extracellular space]
   Genes: k141_213_12

4. Zinc  Zn2  transport out via proton antiport  periplasmexternal
   H+ [periplasm] + Zinc [periplasm] -> H+ [cytosol] + Zinc [extracellular space]
   Genes: k141_213_12